AGORA2 Clostridioides difficile 002 P50 2011: Glyoxylate and dicarboxylate metabolism
Organism: Clostridioides difficile 002 P50 2011
14 reactions and 18 genes.

1. Formate Dehydrogenase, EC 1.2.1.2
   Formate + NAD+ -> CO2 + NADH  (cytosol)
   Genes: HMPREF1122_RS10375 or HMPREF1122_RS04825
   Rhea 15988; KEGG R00519; MetaNetX MNXR99475

2. Formamide hydro-lyase
   Formamide <-> hydrogen cyanide + H2O  (cytosol)
   Genes: HMPREF1122_RS14645 or HMPREF1122_RS06985 or HMPREF1122_RS06990

3. lacaldehyde reductase (S-propane-1,2-diol forming), EC 1.1.1.77
   H+ + (S)-lactaldehyde + NADH <-> (S)-propane-1,2-diol + NAD+  (cytosol)
   Genes: WP_003429067.1 or WP_003429067.1
   Rhea 15936; KEGG R02258; MetaNetX MNXR95714

4. Phosphoglycolate Phosphatase, EC 3.1.3.18
   2-phosphonatoglycolate(3-) + H2O -> glycolate + phosphate  (cytosol)
   Genes: WP_003429184.1 or HMPREF1122_RS06555
   MetaNetX MNXR4193

5. Glycolate oxidase, EC 1.1.3.15
   glycolate + O2 -> glyoxylate + Hydrogen peroxide  (cytosol)
   Genes: unknown gene and HMPREF1122_RS08815
   Rhea 25314; KEGG R00475; MetaNetX MNXR100338

6. Glyoxylate Oxidase
   glyoxylate + H2O + NAD+ -> 2 H+ + NADH + oxalate(2-)  (cytosol)
   Genes: HMPREF1122_RS02205 or WP_003430481.1
   MetaNetX MNXR100304

7. Glyoxylate:NADP+ oxidoreductase (CoA-oxalylating)
   CoA + glyoxylate + NADP+ <-> NADPH + oxalyl-CoA  (cytosol)
   Genes: WP_003430540.1 or WP_004453699.1

8. Glycolate oxidase, EC 1.1.3.15
   glycolate + Ubiquinone-8 -> glyoxylate + Ubiquinol-8  (cytosol)
   Genes: unknown genes and HMPREF1122_RS08815
   MetaNetX MNXR55600

9. Glycolate oxidase, EC 1.1.3.15
   glycolate + Menaquinone 8 -> glyoxylate + Menaquinol 8  (cytosol)
   Genes: HMPREF1122_RS08815 and unknown genes
   MetaNetX MNXR69173

10. Glycolate oxidase, EC 1.1.3.15
   2-Demethylmenaquinone 8 + glycolate -> 2-Demethylmenaquinol 8 + glyoxylate  (cytosol)
   Genes: HMPREF1122_RS08815 and unknown genes
   MetaNetX MNXR69174

11. L(+)-tartrate dehydratase, EC 4.2.1.32
   L-tartrate -> H2O + Oxaloacetate  (cytosol)
   Genes: HMPREF1122_RS11135 or HMPREF1122_RS11130
   MetaNetX MNXR8544

12. tartronate semialdehyde reductase irreversible
   2-Hydroxy-3-oxopropanoate + H+ + NADH -> D-glycerate + NAD+  (cytosol)
   Genes: (WP_009891083.1 or HMPREF1122_RS14945) or (HMPREF1122_RS14945 or WP_009891083.1)

13. Glycerate Kinase, EC 2.7.1.165, 2.7.1.31
   ATP + D-glycerate -> D-Glycerate 2-phosphate + ADP + H+  (cytosol)
   Genes: HMPREF1122_RS09670
   KEGG R08572; MetaNetX MNXR100329

14. tartronate semialdehyde reductase, NADP, EC 1.1.1.60
   2-Hydroxy-3-oxopropanoate + H+ + NADPH <-> D-glycerate + NADP+  (cytosol)
   Genes: (WP_009891083.1 or HMPREF1122_RS14945) or (WP_009891083.1 or HMPREF1122_RS14945)
   MetaNetX MNXR6034